AGORA2 Enterococcus faecalis T12, a genome-scale metabolic model of Enterococcus faecalis T12: subsystems with one or two reactions

1. 4-oxalocrotonate tautomerase, EC 5.3.2.6
   2-Hydroxymuconate <-> 4-Oxalocrotonate  (cytosol)
   Genes: WME_RS15880
Subsystem: Benzoate degradation

1. 4-Nitrophenyl phosphate phosphohydrolase, EC 3.1.3.1, 3.1.3.2, 3.1.3.41
   4-nitrophenyl phosphate(2-) + H2O -> H+ + phosphate + 4-Hydroxynitrobenzene, p-Nitrophenol  (cytosol)
   Genes: WME_RS16670
Subsystem: Aminobenzoate degradation

1. L-ascorbate 6-phosphate lactonase, EC 3.1.1.-
   L-ascorbate-6-phosphate + H2O -> 3-keto-L-gulonate-6-phosphate + H+  (cytosol)
   Genes: WME_RS09045
Subsystem: Ascorbate and aldarate metabolism

1. biotin-carboxyl-carrier-protein:carbon-dioxide ligase (ADP-forming)
   Holocarboxylase (biotin covalent bound to Lys residue of apoC) + ATP + Bicarbonate -> ADP + Carboxybiotin-carboxyl-carrier protein + H+ + phosphate  (cytosol)
   Genes: WME_RS15980 and WME_RS17825 and unknown gene and WME_RS15970
Subsystem: Biotin metabolism

1. Glucose-1-Phosphate Thymidylyltransferase, EC 2.7.7.24
   dTTP + D-Glucose 1-phosphate + H+ -> dTDP-glucose(2-) + Diphosphate  (cytosol)
   Genes: WME_RS13535
2. DTDPglucose 4, 6-Dehydratase, EC 4.2.1.46
   dTDP-glucose(2-) -> dTDP-4-dehydro-6-deoxy-alpha-D-glucose(2-) + H2O  (cytosol)
   Genes: WME_RS13525 or WME_RS13445
Subsystem: Nucleotide sugar metabolism

1. glutamyl-tRNA reductase, EC 1.2.1.70
   L-Glutamyl-tRNA(Glu) + H+ + NADPH -> L-Glutamate 1-semialdehyde + NADP+ + tRNA (Glu)  (cytosol)
2. Glutamyl-tRNA synthetase, EC 6.1.1.17
   ATP + L-glutamate + tRNA (Glu) -> AMP + L-Glutamyl-tRNA(Glu) + Diphosphate  (cytosol)
   Genes: WME_RS04215
Subsystem: tRNA Charging

1. GTP Cyclohydrolase I, EC 3.5.4.16
   GTP + H2O -> 7,8-dihydroneopterin 3-triphosphate(4-) + Formate + H+  (cytosol)
   Genes: 1169287.3.2807_1.peg
Subsystem: Tetrahydrobiopterin metabolism

1. Carboxylic Acid Dissociation, EC 4.2.1.1
   CO2 + H2O <-> H+ + Bicarbonate  (cytosol)
Subsystem: Miscellaneous

1. Cystathionine Gamma-Lyase, EC 4.4.1.1
   H2O + selenomethionine <-> 2-Oxobutanoate + Methaneselenol + Ammonium  (cytosol)
   Genes: 1169287.3.298.peg
2. Selenophosphate Synthase, EC 2.7.9.3
   ATP + H2O + Selenide -> AMP + phosphate + Selenophosphate  (cytosol)
   Genes: WME_RS14535
Subsystem: Selenoamino acid metabolism

1. isochorismatase, EC 3.3.2.1
   H2O + Isochorismate -> 2,3-Dihydro-2,3-dihydroxybenzoate + Pyruvate  (cytosol)
   Genes: WME_RS17170
Subsystem: Biosynthesis of siderophore group nonribosomal peptides

1. Oxaloacetate Decarboxylase, EC 1.1.1.38, 1.1.1.40, 4.1.1.-, 4.1.1.3
   H+ + Oxaloacetate -> CO2 + Pyruvate  (cytosol)
   Genes: WME_RS03935 or WME_RS03975 or WME_RS03970 or WME_RS03930
2. ATP:(R)-Glycerate 3-Phosphotransferase Ec:2.7.1.31
   ATP + D-glycerate -> 3-Phospho-D-glycerate + ADP + H+  (cytosol)
   Genes: WME_RS14895
Subsystem: Unassigned

1. Inorganic Diphosphatase, EC 3.6.1.1
   H2O + Diphosphate -> H+ + 2 phosphate  (cytosol)
   Genes: WME_RS11140
Subsystem: Oxidative phosphorylation

1. RE1944, EC 2.3.1.65
   ATP + Lipoate <-> lipoyl-AMP(1-) + Diphosphate  (cytosol)
   Genes: WME_RS06670 or WME_RS15595
Subsystem: Lipoate metabolism

1. dTDP-4-dehydrorhamnose reductase, reversible, EC 1.1.1.133
   dTDP-4-dehydro-6-deoxy-L-mannose(2-) + H+ + NADPH <-> dTDP-L-rhamnose + NADP+  (cytosol)
   Genes: WME_RS13520
Subsystem: Lipopolysaccharide biosynthesis

1. Peptide-methionine thioredoxin-disulfide S-oxidoreductase
   H2O + Peptide-L-methionine + Oxidized thioredoxin <-> Peptide-L-methionine (R)-S-oxide + Reduced thioredoxin  (cytosol)
   Genes: WME_RS17480
Subsystem: Others

1. Thioredoxin reductase (EC 1.8.1.9)
   H+ + NADPH + Oxidized thioredoxin <-> NADP+ + Reduced thioredoxin  (cytosol)
   Genes: WME_RS16085 or WME_RS10165
Subsystem: Sulfur metabolism